Exchange and demand reactions in Escherichia coli str. K-12 substr. MG1655
Subsystem of model (KeitaS/drug), a genome-scale metabolic model of Escherichia coli str. K-12 substr. MG1655. It holds 330 reactions.

Boundary reactions, cytoplasm, leaves the system: p-Cresol; 5'-deoxyribose; Aminoacetaldehyde; S-Adenosyl-4-methylthio-2-oxobutanoate; (2R,4S)-2-methyl-2,3,3,4-tetrahydroxytetrahydrofuran; Oxamate.

Boundary reactions, extracellular, leaves the system: (R)-Propane-1,2-diol; (S)-Propane-1,2-diol; 1,4-alpha-D-glucan; 1,5-Diaminopentane; 2',3'-Cyclic AMP; 2',3'-Cyclic CMP; 2',3'-Cyclic GMP; 2',3'-Cyclic UMP; 2,3-diaminopropionate; meso-2,6-Diaminoheptanedioate; 2-Dehydro-3-deoxy-D-gluconate; 3,4-Dihydroxyphenylacetaldehyde; 3'-AMP; 3'-cmp; 3'-GMP; 3-hydroxycinnamic acid; 3-Hydroxypropanoate; 3-(3-hydroxy-phenyl)propionate; 3'-UMP; 4-Aminobutanoate; 4-Hydroxyphenylacetaldehyde; 5-Dehydro-D-gluconate; 5-Methylthio-D-ribose; L-alanine-D-glutamate; L-alanine-D-glutamate-meso-2,6-diaminoheptanedioate; L-alanine-D-glutamate-meso-2,6-diaminoheptanedioate-D-alanine; L-alanine-L-glutamate; Acetate; Acetoacetate; Acetaldehyde; N-Acetyl-D-galactosamine; N-Acetyl-D-galactosamine 1-phosphate; N-Acetyl-D-glucosamine; N-Acetyl-D-glucosamine 1-phosphate; N-Acetyl-D-mannosamine; N-Acetylmuramate; N-Acetylneuraminate; 4-Amino-4-deoxy-L-arabinose modified core oligosaccharide lipid A; O-Acetyl-L-serine; Adenine; Adenosine; Adenosylcobalamin; silver; Agmatine; 2-Oxoglutarate; beta-Alanine; D-Alanine; L-Alanine; D-Alanyl-D-alanine; D-Allose; Allantoin; AMP; N-Acetyl-D-glucosamine(anhydrous)N-Acetylmuramic acid; L-Arabinose; Arbutin; aerobactin minus Fe3; Aerobactin; L-Arginine; L-Ascorbate; L-Asparagine; arsenite; L-Aspartate; Biotin; Butyrate (n-C4:0); butanesulfonate; Cobinamide; Cadmium; Cys-Gly; Choline; N,N'-diacetylchitobiose; Citrate; Chloramphenicol; CMP; core oligosaccharide lipid A; core oligosaccharide lipid A diphosphate; coprogen; coprogen unloaded (no Fe(III)); L-Carnitine; D-Carnitine; Cytosine; Cu+; Hydrogen cyanide; Cyanate; D-Cysteine; L-Cysteine; Cytidine; Deoxyadenosine; dAMP; Decanoate (n-C10:0); dCMP; Deoxycytidine; Dodecanoate (n-C12:0); dGMP; Deoxyguanosine; Dihydroxyacetone; dIMP; Deoxyinosine; Dimethyl sulfide; Dimethyl sulfoxide; Dopamine; doxorubicin; dTMP; dUMP; Deoxyuridine; (enterobacterial common antigen)x4 core oligosaccharide lipid A; phosphoethanolamine KDO(2)-lipid (A); Enterochelin; Ethanolamine; ethanesulfonate; Ethanol; D-Fructose 6-phosphate; Formaldehyde; Fe(III)dicitrate; ferric 2,3-dihydroxybenzoylserine; Fe(III)hydroxamate; Fe(III)hydoxamate, unloaded; Ferrichrome; Ferrichrome minus Fe(III); Fe-enterobactin; ferroxamine; ferroxamine minus Fe(3); Formate; D-Fructose; fructoselysine; D-Fructuronate; L-Fucose; Fumarate; fusidic acid; D-Glucose 1-phosphate; sn-Glycero-3-phosphocholine; sn-Glycero-3-phosphoethanolamine; Glycerophosphoglycerol; sn-Glycero-3-phospho-1-inositol; Glycerophosphoserine; D-Glucose 6-phosphate; D-Galactose; beta D-Galactose; alpha-D-Galactose 1-phosphate; D-Galactarate; D-Galactonate; L-Galactonate; Galactitol; D-Galacturonate; D-Glucosamine; D-Glucosamine 6-phosphate; gamma-butyrobetaine; GDP; D-Gluconate; D-Glucarate; D-Glucuronate.

Boundary reactions, extracellular, leaves the system: D-Glucuronate 1-phosphate; L-Glutamine; L-Glutamate; Glycine; D-Glyceraldehyde; Glycine betaine; Glycerol; (R)-Glycerate; Glycerol 2-phosphate; Glycerol 3-phosphate; Glycolate; GMP; Guanosine; Oxidized glutathione; Reduced glutathione; GTP; Guanine; H2; Hydrogen peroxide; Hydrogen sulfide; hepta-acylated core oligosaccharide lipid A (E. coli); hepta-acylated KDO(2)-lipid (A); Hexadecanoate (n-C16:0); Hexadecenoate (n-C16:1); Hg2+; L-Histidine; L-Homoserine; Hexanoate (n-C6:0); Hypoxanthine; L-Idonate; L-Isoleucine; IMP; Indole; myo-Inositol; Inosine; Isethionic acid; KDO(2)-lipid IV(A); D-Lactate; L-Lactate; Lactose; L-Leucine; KDO(2)-lipid (A); cold adapted KDO(2)-lipid (A); Lipoate; L-Lysine; L-Lyxose; D-Malate; L-Malate; Maltose; Maltohexaose; Maltopentaose; Maltotriose; Maltotetraose; D-Mannose; D-Mannose 6-phosphate; 2(alpha-D-Mannosyl)-D-glycerate; Melibiose; Methanol; D-Methionine; L-Methionine; L-methionine-R-sulfoxide; L-Methionine Sulfoxide; minocycline; myo-Inositol hexakisphosphate; S-Methyl-L-methionine; D-Mannitol; methanesulfonate; Nitrous oxide; Nicotinate; NMN; Nitric oxide; Nitrite; Nitrate; novobiocin; (O16 antigen)x4 core oligosaccharide lipid A; Superoxide anion; octadecanoate (n-C18:0); octadecenoate (n-C18:1); octanoate (n-C8:0); Ornithine; Orotate; Phenylacetaldehyde; Phenethylamine; L-Phenylalanine; Protoheme; (R)-Pantothenate; Propionate (n-C3:0); Propanal; Phenylpropanoate; Phosphonate; L-Proline; L-Prolinylglycine; psicoselysine; O-Phospho-L-serine; Putrescine; Pyridoxamine; Pyridoxal; Pyridoxine; Pyruvate; Quinate; alpha-D-Ribose 5-phosphate; rifampin; D-Ribose; L-Rhamnose; D-Sorbitol; D-Serine; L-Serine; Shikimate; sulfur dioxide; Sulfite; Spermidine; Succinate; Sucrose; sulfoacetate; D-tartrate; L-tartrate; Taurine; Thiocyanate; Thiamin; L-Threonine; L-Threonine O-3-phosphate; Thymine; Thymidine; trimethylamine; Trimethylamine N-oxide; Trehalose; L-Tryptophan; Thiosulfate; tetradecanoate (n-C14:0); tetradecenoate (n-C14:1); tetracycline; Tyramine; L-Tyrosine; Phosphotyrosine; UDP-N-acetyl-D-glucosamine; UDP-N-acetyl-D-galactosamine; UDPglucose; UDPgalactose; UDP-D-glucuronate; UMP; Uracil; Urea; Uridine; L-Valine; Xanthine; Xanthosine 5'-phosphate; Xanthosine; D-Xylose; L-Xylulose.

Boundary reactions, extracellular, both ways: Calcium; Cob(I)alamin; Chloride; CO2; Co2+; Cu2+; Fe2+; Fe3+; D-Glucose; H+; H2O; potassium; magnesium; Mn2+; Molybdate; Sodium; Ammonium; nickel; O2; Phosphate; Selenate; selenite; Sulfate; tungstate; Zinc.